ECOR31_model (tsuruubi/ECORMA): Murein Biosynthesis
Organism: an organism or community that the file does not name
15 reactions and 20 genes.
The model file names no subsystems; reactions are grouped by the subsystem or pathway that their identifiers have in BiGG, VMH, KEGG or MetaCyc, so a group may be only a fragment of its pathway.

reaction | equation | compartment | EC | gene rule | PMID
MPTG: Murein polymerizing transglycosylase | 2 Undecaprenyl-diphospho-N-acetylmuramoyl-(N-acetylglucosamine)-L-ala-D-glu-meso-2,6-diaminopimeloyl-D-ala-D-ala [cytosol] → 2 H+ [cytosol] + Two linked disacharide pentapeptide murein units (uncrosslinked, middle of chain) [periplasm] + 2 Undecaprenyl diphosphate [cytosol] | several | - | ECOR31_cds_0080 or ECOR31_cds_1869 or ECOR31_cds_3643 or ECOR31_cds_4071 or (ECOR31_cds_0080 and ECOR31_cds_2924) or (ECOR31_cds_0080 and ECOR31_cds_3643) or (ECOR31_cds_0080 and ECOR31_cds_4071) or (ECOR31_cds_0080 and ECOR31_cds_1285 and ECOR31_cds_2777) or (ECOR31_cds_0080 and ECOR31_cds_2777 and ECOR31_cds_2924) or (ECOR31_cds_0080 and ECOR31_cds_2777 and ECOR31_cds_3643) or (ECOR31_cds_0080 and ECOR31_cds_2777 and ECOR31_cds_4071) | -
MCTP1App: Murein crosslinking transpeptidase 1A:(A2pm->D-ala) (periplasm) | Two linked disacharide pentapeptide murein units (uncrosslinked, middle of chain) → D-Alanine + Two disacharide linked murein units, pentapeptide crosslinked tetrapeptide (A2pm->D-ala) (middle of chain) | periplasm | - | ECOR31_cds_1868 or ECOR31_cds_2772 or ECOR31_cds_3643 or ECOR31_cds_4071 or (ECOR31_cds_1868 and ECOR31_cds_2772 and ECOR31_cds_3643) or (ECOR31_cds_1868 and ECOR31_cds_2772 and ECOR31_cds_4071) | -
MDDCP1pp: Murein D,D-carboxypeptidase (murein5px4p) (periplasm) | H2O + Two disacharide linked murein units, pentapeptide crosslinked tetrapeptide (A2pm->D-ala) (middle of chain) → D-Alanine + Two disacharide linked murein units, tetrapeptide corsslinked tetrapeptide (A2pm->D-ala) (middle of chain) | periplasm | 3.4.16.4 | ECOR31_cds_0342 or ECOR31_cds_0888 or ECOR31_cds_1311 or ECOR31_cds_1871 or ECOR31_cds_2276 or ECOR31_cds_3547 | -
MLDCP1App: Murein L,D-carboxypeptidase (murein5px4p) (periplasm) | H2O + Two disacharide linked murein units, pentapeptide crosslinked tetrapeptide (A2pm->D-ala) (middle of chain) → D-Alanyl-D-alanine + Two disacharide linked murein units, tripeptide crosslinked tetrapeptide (A2pm->D-ala) (middle of chain) | periplasm | 3.4.17.13 | ECOR31_cds_0035 or ECOR31_cds_0251 or ECOR31_cds_0362 or ECOR31_cds_0485 or ECOR31_cds_1966 | -
MCTP1Bpp: Murein crosslinking transpeptidase 1B:(A2pm->A2pm) (periplasm) | Two linked disacharide pentapeptide murein units (uncrosslinked, middle of chain) → D-Alanyl-D-alanine + Two disacharide linked murein units, pentapeptide corsslinked tripeptide (A2pm->A2pm) (middle of chain) | periplasm | - | ECOR31_cds_0251 or ECOR31_cds_0485 or ECOR31_cds_3643 or ECOR31_cds_4071 | -
MLDCP3App: Murein L,D-carboxypeptidase (murein5px3p) (periplasm) | H2O + Two disacharide linked murein units, pentapeptide corsslinked tripeptide (A2pm->A2pm) (middle of chain) → D-Alanyl-D-alanine + Two disacharide linked murein units, tripeptide crosslinked tripeptide (A2pm->A2pm) (middle of chain) | periplasm | 3.4.17.13 | ECOR31_cds_0035 or ECOR31_cds_0251 or ECOR31_cds_0362 or ECOR31_cds_0485 or ECOR31_cds_1966 | -
MDDCP3pp: Murein D,D-carboxypeptidase (murein5p5p) (periplasm) | H2O + Two linked disacharide pentapeptide murein units (uncrosslinked, middle of chain) → D-Alanine + Two linked disacharide pentapeptide and tetrapeptide murein units (uncrosslinked, middle of chain) | periplasm | 3.4.16.4 | ECOR31_cds_0342 or ECOR31_cds_0888 or ECOR31_cds_1311 or ECOR31_cds_1871 or ECOR31_cds_2276 or ECOR31_cds_3547 | -
MDDCP4pp: Murein D,D-carboxypeptidase (murein5p4p) (periplasm) | H2O + Two linked disacharide pentapeptide and tetrapeptide murein units (uncrosslinked, middle of chain) → D-Alanine + Two linked disacharide tetrapeptide murein units (uncrosslinked, middle of chain) | periplasm | 3.4.16.4 | ECOR31_cds_0342 or ECOR31_cds_0888 or ECOR31_cds_1311 or ECOR31_cds_1871 or ECOR31_cds_2276 or ECOR31_cds_3547 | -
MLDCP1Bpp: Murein L,D-carboxypeptidase (murein4p4p) (periplasm) | H2O + Two linked disacharide tetrapeptide murein units (uncrosslinked, middle of chain) → D-Alanine + Two linked disacharide tetrapeptide and tripeptide murein units (uncrosslinked, middle of chain) | periplasm | 3.4.17.13 | ECOR31_cds_0035 or ECOR31_cds_0251 or ECOR31_cds_0362 or ECOR31_cds_0485 or ECOR31_cds_1966 | -
MLDCP2Bpp: Murein L,D-carboxypeptidase (murein4p3p) (periplasm) | H2O + Two linked disacharide tetrapeptide and tripeptide murein units (uncrosslinked, middle of chain) → D-Alanine + Two linked disacharide tripeptide murein units (uncrosslinked, middle of chain) | periplasm | 3.4.17.13 | ECOR31_cds_0035 or ECOR31_cds_0251 or ECOR31_cds_0362 or ECOR31_cds_0485 or ECOR31_cds_1966 | -
MLDCP2App: Murein L,D-carboxypeptidase (murein5p5p) (periplasm) | H2O + Two linked disacharide pentapeptide murein units (uncrosslinked, middle of chain) → D-Alanyl-D-alanine + Two linked disacharide pentapeptide and tripeptide murein units (uncrosslinked, middle of chain) | periplasm | 3.4.17.13 | ECOR31_cds_0035 or ECOR31_cds_0251 or ECOR31_cds_0362 or ECOR31_cds_0485 or ECOR31_cds_1966 | -
MDDCP5pp: Murein D,D-carboxypeptidase (murein5p3p) (periplasm) | H2O + Two linked disacharide pentapeptide and tripeptide murein units (uncrosslinked, middle of chain) → D-Alanine + Two linked disacharide tetrapeptide and tripeptide murein units (uncrosslinked, middle of chain) | periplasm | 3.4.16.4 | ECOR31_cds_0342 or ECOR31_cds_0888 or ECOR31_cds_1311 or ECOR31_cds_1871 or ECOR31_cds_2276 or ECOR31_cds_3547 | -
MPTG2: Murein polymerizing transglycosylase 2 (three linked units) | Two linked disacharide pentapeptide murein units (uncrosslinked, middle of chain) [periplasm] + Undecaprenyl-diphospho-N-acetylmuramoyl-(N-acetylglucosamine)-L-ala-D-glu-meso-2,6-diaminopimeloyl-D-ala-D-ala [cytosol] → H+ [cytosol] + Three linked disacharide pentapeptide murein units (uncrosslinked, middle of chain) [periplasm] + Undecaprenyl diphosphate [cytosol] | several | - | ECOR31_cds_0080 or ECOR31_cds_1869 or ECOR31_cds_3643 or ECOR31_cds_4071 or (ECOR31_cds_0080 and ECOR31_cds_2924) or (ECOR31_cds_0080 and ECOR31_cds_3643) or (ECOR31_cds_0080 and ECOR31_cds_4071) or (ECOR31_cds_0080 and ECOR31_cds_1285 and ECOR31_cds_2777) or (ECOR31_cds_0080 and ECOR31_cds_2777 and ECOR31_cds_2924) or (ECOR31_cds_0080 and ECOR31_cds_2777 and ECOR31_cds_3643) or (ECOR31_cds_0080 and ECOR31_cds_2777 and ECOR31_cds_4071) | -
MCTP2App: Murein crosslinking transpeptidase 1A:(A2pm->D-ala) (periplasm) | Three linked disacharide pentapeptide murein units (uncrosslinked, middle of chain) → 2 D-Alanine + Three disacharide linked murein units (pentapeptide crosslinked tetrapeptide (A2pm->D-ala) tetrapeptide corsslinked tetrapeptide (A2pm->D-ala)) (middle of chain) | periplasm | - | ECOR31_cds_1868 or ECOR31_cds_2772 or ECOR31_cds_3643 or ECOR31_cds_4071 or (ECOR31_cds_1868 and ECOR31_cds_2772 and ECOR31_cds_3643) or (ECOR31_cds_1868 and ECOR31_cds_2772 and ECOR31_cds_4071) | -
MDDCP2pp: Murein D,D-carboxypeptidase (murein5px4px4p) (periplasm) | H2O + Three disacharide linked murein units (pentapeptide crosslinked tetrapeptide (A2pm->D-ala) tetrapeptide corsslinked tetrapeptide (A2pm->D-ala)) (middle of chain) → D-Alanine + Three disacharide linked murein units (tetrapeptide crosslinked tetrapeptide (A2pm->D-ala) & tetrapeptide corsslinked tetrapeptide (A2pm->D-ala)) (middle of chain) | periplasm | 3.4.16.4 | ECOR31_cds_0342 or ECOR31_cds_0888 or ECOR31_cds_1311 or ECOR31_cds_1871 or ECOR31_cds_2276 or ECOR31_cds_3547 | -

Genes: ECOR31_cds_1868, ECOR31_cds_2772, ECOR31_cds_3643, ECOR31_cds_4071, ECOR31_cds_0251, ECOR31_cds_0485, ECOR31_cds_0342, ECOR31_cds_0888, ECOR31_cds_1311, ECOR31_cds_1871, ECOR31_cds_2276, ECOR31_cds_3547, ECOR31_cds_0035, ECOR31_cds_0362, ECOR31_cds_1966, ECOR31_cds_0080, ECOR31_cds_1869, ECOR31_cds_2924, ECOR31_cds_1285, ECOR31_cds_2777